AGORA2 Bacteroides sp 3 2 5: Tyrosine metabolism
Organism: Bacteroides sp 3 2 5
5 reactions and 8 genes.

1. Arogenate dehydrogenase (NAD+), EC 1.3.1.43
   L-Arogenate + Nicotinamide adenine dinucleotide <=> Carbon dioxide + Nicotinamide adenine dinucleotide - reduced + L-tyrosine  (cytosol)
   Genes: 457392.3.3263_24.peg

2. 2-iminoacetate synthase
   S-Adenosyl-L-methionine + Nicotinamide adenine dinucleotide phosphate - reduced + L-tyrosine <=> 5-Deoxyadenosine + proton + Iminoglycine + L-methionine + Nicotinamide adenine dinucleotide phosphate + p-Cresol  (cytosol)
   Genes: 457392.3.2699.peg

3. Tyrosine Transaminase, EC 2.6.1.1, 2.6.1.5, 2.6.1.57, 2.6.1.9
   2-Oxoglutarate + L-tyrosine <=> 3-(4-hydroxyphenyl)pyruvate + L-glutamate  (cytosol)
   Genes: 457392.3.1904_20.peg or 457392.3.2250_21.peg or 457392.3.3261_16_21.peg or 457392.3.3261_16_21.peg or 457392.3.3405_21.peg or 457392.3.574_21.peg

4. prephenate dehydrogenase, EC 1.3.1.12
   Nicotinamide adenine dinucleotide + Prephenate => 3-(4-hydroxyphenyl)pyruvate + Carbon dioxide + Nicotinamide adenine dinucleotide - reduced  (cytosol)
   Genes: 457392.3.3263_24.peg

5. PrephenateNADP+ oxidoreductase(decarboxylating), EC 1.3.1.13
   Nicotinamide adenine dinucleotide phosphate + Prephenate => 3-(4-hydroxyphenyl)pyruvate + Carbon dioxide + Nicotinamide adenine dinucleotide phosphate - reduced  (cytosol)
   Genes: 457392.3.peg.3263